Lactobacillus plantarum strain 2003wt genome assembly (Tjmoutinho/Lactobacillus): Lysine biosynthesis
Organism: Lactiplantibacillus plantarum
7 reactions and 4 genes.
The model file names no subsystems; reactions are grouped by the subsystem or pathway that their identifiers have in BiGG, VMH, KEGG or MetaCyc, so a group may be only a fragment of its pathway.

- H2O + N-acetyl-LL-2,6-diaminopimelate ⇌ Acetate + LL-2,6-Diaminopimelate in the cytosol. N6-Acetyl-LL-2,6-diaminoheptanedioate amidohydrolase (EC 3.5.1.47), encoded by 1590_._550_._peg_._428.
- LL-2,6-Diaminopimelate ⇌ meso-2,6-Diaminopimelate in the cytosol. LL-2,6-Diaminoheptanedioate 2-epimerase (EC 5.1.1.7), encoded by 1590_._550_._peg_._1912.
- H+ + meso-2,6-Diaminopimelate ⇌ CO2 + L-Lysine in the cytosol. meso-2,6-diaminoheptanedioate carboxy-lyase (L-lysine-forming) (EC 4.1.1.20), encoded by 1590_._550_._peg_._1085.
- ATP + meso-2,6-Diaminopimelate + UDP-N-acetylmuramoyl-L-alanyl-D-glutamate → ADP + Phosphate + H+ + UDP-N-acetylmuramoyl-L-alanyl-D-gamma-glutamyl-meso-2-6-diaminopimelate in the cytosol. UDP-N-acetylmuramoyl-L-alanyl-D-glutamate:(L)-meso-2,6-diaminoheptanedioate gamma-ligase (ADP-forming) (EC 6.3.2.13), no gene assigned.
- ATP + Ala-Ala + UDP-N-acetylmuramoyl-L-alanyl-D-gamma-glutamyl-meso-2-6-diaminopimelate → ADP + Phosphate + H+ + UDP-N-acetylmuramoyl-L-alanyl-D-glutamyl-6-carboxy-L-lysyl-D-alanyl- D-alanine in the cytosol. UDP-N-acetylmuramoyl-L-alanyl-D-glutamyl-meso-2,6-diaminoheptanedioate:D-alanyl-D-alanine ligase(ADP-forming) (EC 6.3.2.10, 6.3.2.15), no gene assigned.
- L-2-Amino-6-oxopimelate → H2O + H+ + tetrahydrodipicolinate in the cytosol. rxn03012 (EC 3.5.99.-), no gene assigned.
- H2O + Acetyl-CoA + tetrahydrodipicolinate ⇌ CoA + L-2-Acetamido-6-oxopimelate in the cytosol. Acetyl-CoA:L-2,3,4,5-tetrahydrodipicolinate N2-acetyltransferase (EC 2.3.1.89), encoded by 1590_._550_._peg_._427.